Path2Models BMID000000141761: Purine metabolism
Organism: Sulfuricurvum kujiense (strain ATCC BAA-921 / DSM 16994 / JCM 11577 / YK-1)
76 reactions and 97 genes.
The model assigns no subsystems; reactions are grouped by the KEGG pathway of their KEGG reaction, so a group may be only a fragment of its pathway. Arrows are two-way because the pipeline did not curate directions.

- pyruvate + ATP <=> H(+) + ADP + phosphoenolpyruvate in the intracellular. ATP:pyruvate 2-O-phosphotransferase (EC 2.7.1.40), encoded by Sulku_0619 or Sulku_1273 or Sulku_2159 or Sulku_1042 or MetaCyc_GHTQ_633_MONOMER or MetaCyc_GHTQ_1303_MONOMER. KEGG R00200.
- H(+) + pyruvate + GTP <=> H(+) + GDP(2-) + phosphoenolpyruvate in the intracellular. GTP:pyruvate 2-O-phosphotransferase (EC 2.7.1.40), encoded by Sulku_0619 or Sulku_1273 or Sulku_2159. KEGG R00430.
- thioredoxin + GDP(2-) <=> thioredoxin disulfide + H2O + dGDP in the intracellular. 2'-Deoxyguanosine 5'-diphosphate:oxidized-thioredoxin 2'-oxidoreductase (EC 1.17.4.1), encoded by Sulku_2535 or Sulku_2542 or MetaCyc_GHTQ_2595_MONOMER. KEGG R02019.
- dGDP + ADP <=> ATP + dGMP(2-) in the intracellular. ATP:dGMP phosphotransferase (EC 2.7.4.12, 2.7.4.8), encoded by Sulku_0241. KEGG R02090.
- H2O + dGMP(2-) <=> 2'-deoxyguanosine + phosphate in the intracellular. 2'-Deoxyguanosine 5'-monophosphate phosphohydrolase (EC 3.1.3.2, 3.1.3.31, 3.1.3.5, 3.1.3.6, 3.6.1.11), encoded by Sulku_0557 or Sulku_1710. KEGG R01968.
- H2O + dGTP(3-) <=> H(+) + triphosphate(4-) + 2'-deoxyguanosine in the intracellular. dGTP triphosphohydrolase (EC 3.1.5.1), encoded by Sulku_0096 or Sulku_1207 or MetaCyc_GHTQ_98_MONOMER or MetaCyc_GHTQ_1234_MONOMER. KEGG R01856.
- H(+) + dGMP(2-) + ADP <=> ATP + 2'-deoxyguanosine in the intracellular. ATP:deoxyguanosine 5'-phosphotransferase (EC 2.7.1.113, 2.7.1.74), encoded by Sulku_0557 or Sulku_1710. KEGG R01967.
- H2O + dGTP(3-) <=> H(+) + diphosphate(3-) + dGMP(2-) in the intracellular. 2'-Deoxyguanosine 5'-triphosphate diphosphohydrolase (EC 3.5.4.25, 3.6.1.-, 3.6.1.19, 3.6.1.23, 3.6.1.55, 3.6.1.56), encoded by Sulku_2359. KEGG R01855.
- H2O + L-glutamine zwitterion + 5-phosphoribosyl diphosphate <=> diphosphate(3-) + 5-phosphonato-D-ribosylaminium(1-) + L-glutamate in the intracellular. 5-phosphoribosylamine:diphosphate phospho-alpha-D-ribosyltransferase (glutamate-amidating) (EC 2.4.2.14), encoded by Sulku_0224 or MetaCyc_GHTQ_233_MONOMER. KEGG R01072.
- H2O + 5'-xanthylate(2-) + ATP + L-glutamine zwitterion <=> 2 H(+) + diphosphate(3-) + GMP(3-) + AMP + L-glutamate in the intracellular. Xanthosine-5'-phosphate:L-glutamine amido-ligase (AMP-forming) (EC 6.3.4.1, 6.3.5.2), encoded by Sulku_0331 or MetaCyc_GHTQ_341_MONOMER. KEGG R01231.
- H2O + ATP + L-glutamine zwitterion + N(2)-formyl-N(1)-(5-phospho-D-ribosyl)glycinamide(2-) <=> H(+) + 2-(Formamido)-N1-(5-prime-phosphoribosyl)acetamidine + ADP + L-glutamate + phosphate in the intracellular. 5'-Phosphoribosylformylglycinamide:L-glutamine amido-ligase (ADP-forming) (EC 6.3.5.3), encoded by Sulku_0388 or Sulku_0389 or Sulku_0680 or MetaCyc_GHTQ_401_MONOMER or MetaCyc_GHTQ_400_MONOMER or MetaCyc_GHTQ_699_MONOMER. KEGG R04463.
- H(+) + ATP + 2-(Formamido)-N1-(5-prime-phosphoribosyl)acetamidine <=> H(+) + 5-amino-1-(5-phosphonato-D-ribosyl)imidazol-3-ium + ADP + phosphate in the intracellular. 2-(Formamido)-N1-(5-phosphoribosyl)acetamidine cyclo-ligase (ADP-forming) (EC 6.3.3.1), encoded by Sulku_0098 or MetaCyc_GHTQ_100_MONOMER. KEGG R04208.
- 2 H(+) + 5-carboxylatoamino-1-(5-O-phosphonato-D-ribosyl)imidazole(3-) + ADP + phosphate <=> ATP + 5-amino-1-(5-phosphonato-D-ribosyl)imidazol-3-ium + bicarbonate in the intracellular. 5-amino-1-(5-phospho-D-ribosyl)imidazole:carbon-dioxide ligase (ADP-forming) (EC 6.3.4.18), encoded by MetaCyc_GHTQ_76_MONOMER. KEGG R07404.
- 2 H(+) + 5-amino-1-(5-phosphonato-D-ribosyl)imidazole-4-carboxylate <=> CO(2) + 5-amino-1-(5-phosphonato-D-ribosyl)imidazol-3-ium in the intracellular. 1-(5-phospho-D-ribosyl)-5-amino-4-imidazolecarboxylate carboxy-lyase (EC 4.1.1.21), encoded by MetaCyc_GHTQ_2240_MONOMER. KEGG R04209.
- 2 H(+) + carbamoyl phosphate(2-) + ADP <=> CO(2) + NH4(+) + ATP in the intracellular. ATP:carbamate phosphotransferase (EC 2.7.2.2), no gene assigned. KEGG R00150.
- 2 H(+) + diphosphate(3-) + GMP(3-) + AMP <=> NH4(+) + 5'-xanthylate(2-) + ATP in the intracellular. Xanthosine-5'-phosphate:ammonia ligase (AMP-forming) (EC 6.3.4.1, 6.3.5.2), encoded by Sulku_0331 or MetaCyc_GHTQ_341_MONOMER. KEGG R01230.
- H(+) + H2O + guanine <=> NH4(+) + 9H-xanthine in the intracellular. Guanine aminohydrolase (EC 3.5.4.3), encoded by MetaCyc_GHTQ_2510_MONOMER. KEGG R01676.
- 9H-xanthine + 5-phosphoribosyl diphosphate <=> diphosphate(3-) + 5'-xanthylate(2-) in the intracellular. XMP:pyrophosphate phosphoribosyltransferase (EC 2.4.2.22, 2.4.2.8), encoded by Sulku_2156. KEGG R02142.
- ATP <=> diphosphate(3-) + 3',5'-cyclic AMP(1-) in the intracellular. ATP diphosphate-lyase (cyclizing; 3',5'-cyclic-AMP-forming) (EC 4.6.1.1), encoded by Sulku_2093. KEGG R00089.
- ATP + A 3'-phosphopolynucleotide <=> diphosphate(3-) + A 3'-phosphopolynucleotide in the intracellular. ATP:polynucleotide adenylyltransferase (EC 2.7.7.19, 2.7.7.48, 2.7.7.6), encoded by Sulku_1854 or Sulku_2269 or Sulku_2270 or Sulku_2293. KEGG R00435.
- A 3'-phosphopolynucleotide + phosphate <=> A 3'-phosphopolynucleotide + ADP in the intracellular. polyribonucleotide:phosphate adenylyltransferase (EC 2.7.7.8), encoded by Sulku_0337. KEGG R00437.
- A 3'-phosphopolynucleotide + phosphate <=> GDP(2-) + A 3'-phosphopolynucleotide in the intracellular. polyribonucleotide:phosphate guanylyltransferase (EC 2.7.7.8), encoded by Sulku_0337. KEGG R00439.
- A 3'-phosphopolynucleotide + GTP <=> diphosphate(3-) + A 3'-phosphopolynucleotide in the intracellular. GTP:RNA guanylyltransferase (DNA-directed) (EC 2.7.7.48, 2.7.7.6), encoded by Sulku_1854 or Sulku_2269 or Sulku_2270 or Sulku_2293. KEGG R00441.
- diphosphate(3-) + DNA <=> dATP + DNA in the intracellular. Deoxyadenosine 5'-triphosphate:DNA deoxynucleotidyltransferase (DNA-directed) (EC 2.7.7.7), encoded by Sulku_0002 or Sulku_0367 or Sulku_0544 or Sulku_0604 or Sulku_0674 or Sulku_0921 or Sulku_1195 or Sulku_1394 or Sulku_1829 or Sulku_2688. KEGG R00375.
- thioredoxin + ATP <=> thioredoxin disulfide + H2O + dATP in the intracellular. 2'-Deoxyadenosine 5'-triphosphate:oxydized-thioredoxin 2'-oxidoreductase (EC 1.17.4.2), encoded by Sulku_2606. KEGG R02014.
- ATP + dADP <=> dATP + ADP in the intracellular. ATP:dADP phosphotransferase (EC 2.7.4.6), encoded by Sulku_2159 or Sulku_0619 or Sulku_1273 or MetaCyc_GHTQ_2204_MONOMER. KEGG R01137.
- pyruvate + dATP <=> H(+) + dADP + phosphoenolpyruvate in the intracellular. dATP:pyruvate 2-O-phosphotransferase (EC 2.7.1.40), encoded by Sulku_0619 or Sulku_1273 or Sulku_2159. KEGG R01138.
- thioredoxin + ADP <=> thioredoxin disulfide + H2O + dADP in the intracellular. 2'-Deoxyadenosine 5'-diphosphate:oxidized-thioredoxin 2'-oxidoreductase (EC 1.17.4.1), encoded by Sulku_2535 or Sulku_2542 or MetaCyc_GHTQ_2595_MONOMER or MetaCyc_GHTQ_2602_MONOMER. KEGG R02017.
- dADP + ADP <=> ATP + dAMP in the intracellular. ATP:dAMP phosphotransferase (EC 2.7.4.11, 2.7.4.3), encoded by Sulku_1000 or Sulku_1001. KEGG R01547.
- H2O + dAMP <=> 2'-deoxyadenosine + phosphate in the intracellular. 2'-Deoxyadenosine 5'-monophosphate phosphohydrolase (EC 3.1.3.5), encoded by Sulku_0557 or Sulku_1710. KEGG R02088.
- H(+) + dAMP + ADP <=> ATP + 2'-deoxyadenosine in the intracellular. ATP:deoxyadenosine 5'-phosphotransferase (EC 2.7.1.74, 2.7.1.76), encoded by Sulku_0557 or Sulku_1710. KEGG R02089.
- thioredoxin + GTP <=> thioredoxin disulfide + H2O + dGTP(3-) in the intracellular. 2'-Deoxyguanosine 5'-triphosphate:oxydized-thioredoxin 2'-oxidoreductase (EC 1.17.4.2), encoded by Sulku_2606. KEGG R02020.
- H(+) + ATP + dGDP <=> dGTP(3-) + ADP in the intracellular. ATP:dGDP phosphotransferase (EC 2.7.4.6), encoded by Sulku_2159 or Sulku_0619 or Sulku_1273 or MetaCyc_GHTQ_2204_MONOMER. KEGG R01857.
- diphosphate(3-) + DNA <=> dGTP(3-) + DNA in the intracellular. Deoxyguanosine 5'-triphosphate:DNA deoxynucleotidyltransferase (DNA-directed) (EC 2.7.7.7), encoded by Sulku_0002 or Sulku_0367 or Sulku_0544 or Sulku_0604 or Sulku_0674 or Sulku_0921 or Sulku_1195 or Sulku_1394 or Sulku_1829 or Sulku_2688. KEGG R00376.
- pyruvate + dGTP(3-) <=> H(+) + dGDP + phosphoenolpyruvate in the intracellular. dGTP:pyruvate 2-O-phosphotransferase (EC 2.7.1.40), encoded by Sulku_0619 or Sulku_1273 or Sulku_2159. KEGG R01858.
- adenine + 5-phosphoribosyl diphosphate <=> diphosphate(3-) + AMP in the intracellular. AMP:diphosphate phospho-D-ribosyltransferase (EC 2.4.2.7, 2.4.2.8), encoded by Sulku_1565 or MetaCyc_GHTQ_1597_MONOMER. KEGG R00190.
- H(+) + ATP + sulfate <=> diphosphate(3-) + adenosine 5'-phosphosulfate in the intracellular. ATP:sulfate adenylyltransferase (EC 2.7.7.4), encoded by Sulku_0653 or Sulku_1057 or Sulku_1058 or MetaCyc_GHTQ_667_MONOMER or MetaCyc_GHTQ_1083_MONOMER or MetaCyc_GHTQ_1084_MONOMER. KEGG R00529.
- H(+) + 3'-phosphoadenosine-5'-phosphosulfate + ADP <=> adenosine 5'-phosphosulfate + ATP in the intracellular. ATP:adenylylsulfate 3'-phosphotransferase (EC 2.7.1.25), encoded by MetaCyc_GHTQ_1084_MONOMER. KEGG R00509.
- H2O + ITP(3-) <=> H(+) + diphosphate(3-) + IMP(2-) in the intracellular. Inosine 5'-triphosphate pyrophosphohydrolase (EC 3.6.1.-, 3.6.1.19, 3.6.1.8), encoded by Sulku_2359. KEGG R00720.
- H(+) + IMP(2-) + L-aspartate(1-) + GTP <=> 2 H(+) + GDP(2-) + N(6)-(1,2-dicarboxylatoethyl)-AMP(4-) + phosphate in the intracellular. IMP:L-aspartate ligase (GDP-forming) (EC 6.3.4.4), encoded by Sulku_2355 or MetaCyc_GHTQ_2406_MONOMER. KEGG R01135.
- AMP + fumarate(2-) <=> N(6)-(1,2-dicarboxylatoethyl)-AMP(4-) in the intracellular. N6-(1,2-dicarboxyethyl)AMP AMP-lyase (fumarate-forming) (EC 4.3.2.2), encoded by Sulku_2543 or MetaCyc_GHTQ_2603_MONOMER. KEGG R01083.
- H(+) + GMP(3-) + ATP <=> GDP(2-) + ADP in the intracellular. ATP:GMP phosphotransferase (EC 2.7.4.8), encoded by Sulku_0241 or MetaCyc_GHTQ_250_MONOMER. KEGG R00332.
- H(+) + GTP + ADP <=> ATP + GDP(2-) in the intracellular. ATP:GDP phosphotransferase (EC 2.7.4.6, 2.7.4.8), encoded by Sulku_2159 or Sulku_0619 or Sulku_1273 or MetaCyc_GHTQ_2204_MONOMER. KEGG R00330.
- H(+) + guanosine 3',5'-bis(diphosphate) + H2O <=> diphosphate(3-) + GDP(2-) in the intracellular. guanosine-3',5'-bis(diphosphate) 3'-diphosphohydrolase (EC 3.1.7.2), encoded by MetaCyc_GHTQ_1887_MONOMER. KEGG R00336.
- H(+) + H2O + GTP <=> H(+) + GDP(2-) + phosphate in the intracellular. GTP phosphohydrolase (EC 3.6.1.15, 3.6.1.3, 3.6.1.5, 3.6.5.-, 3.6.5.1, 3.6.5.2, 3.6.5.3, 3.6.5.4, 3.6.5.5, 3.6.5.6, 3.6.5.n1), encoded by MetaCyc_GHTQ_2200_MONOMER or MetaCyc_GHTQ_1758_MONOMER. KEGG R00335.
- H2O + GTP <=> H(+) + diphosphate(3-) + GMP(3-) in the intracellular. GTP diphosphohydrolase (diphosphate-forming) (EC 3.5.4.25, 3.6.1.19, 3.6.1.55, 3.6.1.8, 3.6.1.9), encoded by Sulku_2359. KEGG R00426.
- guanosine + phosphate <=> GMP(3-) + H2O in the intracellular. Guanosine 5'-monophosphate phosphohydrolase (EC 3.1.3.1, 3.1.3.2, 3.1.3.25, 3.1.3.31, 3.1.3.5, 3.1.3.6, 3.6.1.11), encoded by Sulku_0557 or Sulku_1710. KEGG R01227.
- guanine + 5-phosphoribosyl diphosphate <=> diphosphate(3-) + GMP(3-) in the intracellular. GMP:diphosphate 5-phospho-alpha-D-ribosyltransferase (EC 2.4.2.22, 2.4.2.7, 2.4.2.8), encoded by Sulku_2156 or Sulku_1565. KEGG R01229.
- H(+) + diphosphate(3-) + 5'-xanthylate(2-) <=> XTP(3-) + H2O in the intracellular. XTP pyrophosphohydrolase (EC 3.6.1.-, 3.6.1.19), encoded by Sulku_2359. KEGG R02720.
- dITP + H2O <=> H(+) + diphosphate(3-) + dIMP in the intracellular. 2'-Deoxyinosine-5'-triphosphate pyrophosphohydrolase (EC 3.6.1.-, 3.6.1.19), encoded by Sulku_2359. KEGG R03531.
- diphosphate(3-) + 3',5'-cyclic GMP(1-) <=> GTP in the intracellular. GTP diphosphate-lyase (cyclizing; 3',5'-cyclic-GMP-forming) (EC 4.6.1.1, 4.6.1.2), encoded by Sulku_2093. KEGG R00434.
- 5-phosphoribosyl diphosphate + 5-amino-4-imidazolecarboxyamide <=> diphosphate(3-) + 5-amino-1-(5-phospho-D-ribosyl)imidazole-4-carboxamide(2-) in the intracellular. 1-(5'-Phosphoribosyl)-5-amino-4-imidazolecarboxamide:pyrophosphate phosphoribosyltransferase (EC 2.4.2.7), encoded by Sulku_1565. KEGG R04378.
- 10-formyltetrahydrofolate(2-) + 5-amino-1-(5-phospho-D-ribosyl)imidazole-4-carboxamide(2-) <=> 5-formamido-1-(5-phospho-D-ribosyl)imidazole-4-carboxamide(2-) + (6S)-5,6,7,8-tetrahydrofolate in the intracellular. 10-Formyltetrahydrofolate:5'-phosphoribosyl-5-amino-4-imidazolecarboxamide formyltransferase (EC 2.1.2.3), encoded by Sulku_1867 or Sulku_0076 or Sulku_0136 or MetaCyc_GHTQ_1901_MONOMER. KEGG R04560.
- IMP(2-) + H2O <=> 5-formamido-1-(5-phospho-D-ribosyl)imidazole-4-carboxamide(2-) in the intracellular. IMP 1,2-hydrolase (decyclizing) (EC 2.1.2.3, 3.5.4.10), encoded by Sulku_1867 or MetaCyc_GHTQ_1901_MONOMER. KEGG R01127.
- ATP + 5-amino-1-(5-phospho-D-ribosyl)imidazole-4-carboxamide(2-) + formate <=> 5-formamido-1-(5-phospho-D-ribosyl)imidazole-4-carboxamide(2-) + ADP + phosphate in the intracellular. 5-formaminoimidazole-4-carboxamide-1-beta-D-ribofuranosyl 5'-monophosphate synthetase (EC 6.3.4.-), encoded by Sulku_1867. KEGG R06975.
- H(+) + N(2)-formyl-N(1)-(5-phospho-D-ribosyl)glycinamide(2-) + (6S)-5,6,7,8-tetrahydrofolate <=> 10-formyltetrahydrofolate(2-) + N(1)-(5-phospho-D-ribosyl)glycinamide(1-) in the intracellular. 10-Formyltetrahydrofolate:5'-phosphoribosylglycinamide formyltransferase (EC 2.1.2.2), encoded by Sulku_0076 or Sulku_0136 or Sulku_1867 or MetaCyc_GHTQ_144_MONOMER. KEGG R04325.
- H(+) + N(1)-(5-phospho-D-ribosyl)glycinamide(1-) + ADP + phosphate <=> glycine + ATP + 5-phosphonato-D-ribosylaminium(1-) in the intracellular. 5-Phospho-D-ribosylamine:glycine ligase (ADP-forming) (EC 6.3.4.13), encoded by Sulku_0333 or MetaCyc_GHTQ_343_MONOMER. KEGG R04144.
- (2S)-2-[5-amino-1-(5-O-phosphonato-beta-D-ribosyl)imidazole-4-carboxamido]succinate <=> 5-amino-1-(5-phospho-D-ribosyl)imidazole-4-carboxamide(2-) + fumarate(2-) in the intracellular. 1-(5'-Phosphoribosyl)-5-amino-4-(N-succinocarboxamide)-imidazole AMP-lyase (EC 4.3.2.2), encoded by Sulku_2543 or MetaCyc_GHTQ_2603_MONOMER. KEGG R04559.
- inosine + phosphate <=> IMP(2-) + H2O in the intracellular. Inosine 5'-monophosphate phosphohydrolase (EC 3.1.3.1, 3.1.3.31, 3.1.3.5), encoded by Sulku_0557 or Sulku_1710. KEGG R01126.
- H(+) + NADH(2-) + 5'-xanthylate(2-) <=> IMP(2-) + H2O + NAD(+) in the intracellular. IMP:NAD+ oxidoreductase (EC 1.1.1.205), encoded by Sulku_0789 or MetaCyc_GHTQ_815_MONOMER. KEGG R01130.
- H2O + 5'-xanthylate(2-) <=> xanthosine + phosphate in the intracellular. Xanthosine 5'-phosphate phosphohydrolase (EC 3.1.3.5), encoded by Sulku_0557 or Sulku_1710. KEGG R02719.
- H(+) + AMP + 5-phosphoribosyl diphosphate <=> ATP + D-ribose 5-phosphate in the intracellular. ATP:D-ribose-5-phosphate diphosphotransferase (EC 2.7.6.1), encoded by Sulku_0374 or MetaCyc_GHTQ_386_MONOMER. KEGG R01049.
- alpha-D-ribose 1-phosphate(2-) <=> D-ribose 5-phosphate in the intracellular. D-Ribose 1,5-phosphomutase (EC 5.4.2.2, 5.4.2.7), encoded by Sulku_2078. KEGG R01057.
- H(+) + (2S)-2-[5-amino-1-(5-O-phosphonato-beta-D-ribosyl)imidazole-4-carboxamido]succinate + ADP + phosphate <=> ATP + L-aspartate(1-) + 5-amino-1-(5-phosphonato-D-ribosyl)imidazole-4-carboxylate in the intracellular. 1-(5-Phosphoribosyl)-5-amino-4-carboxyimidazole:L-aspartate ligase (ADP-forming) (EC 6.3.2.6), encoded by Sulku_0390 or MetaCyc_GHTQ_402_MONOMER. KEGG R04591.
- 5-amino-1-(5-phosphonato-D-ribosyl)imidazole-4-carboxylate <=> 5-carboxylatoamino-1-(5-O-phosphonato-D-ribosyl)imidazole(3-) in the intracellular. 5-carboxyamino-1-(5-phospho-D-ribosyl)imidazole carboxymutase (EC 5.4.99.18), encoded by Sulku_2195 or MetaCyc_GHTQ_2240_MONOMER. KEGG R07405.
- ATP + ADP <=> ATP + ADP in the intracellular. ATP:ADP phosphatransferase (EC 2.4.2.12, 2.7.4.6, 3.6.4.10), encoded by Sulku_2159 or Sulku_0619 or Sulku_1273. KEGG R00124.
- AMP + ATP <=> 2 ADP in the intracellular. ATP:AMP phosphotransferase (EC 2.7.4.3), encoded by Sulku_1000 or Sulku_1001 or MetaCyc_GHTQ_1026_MONOMER or MetaCyc_GHTQ_1027_MONOMER. KEGG R00127.
- H(+) + ATP + IDP <=> ITP(3-) + ADP in the intracellular. ATP:IDP phosphotransferase (EC 2.7.4.6), encoded by Sulku_2159. KEGG R00722.
- 2 H(+) + guanosine 3',5'-bis(diphosphate) + phosphate <=> H(+) + guanosine 3'-diphosphate 5'-triphosphate + H2O in the intracellular. guanosine 3'-diphosphate 5'-triphosphate 5'-phosphohydrolase (EC 3.6.1.11, 3.6.1.40), encoded by Sulku_0433 or Sulku_1437 or MetaCyc_GHTQ_447_MONOMER. KEGG R03409.
- H(+) + AMP + guanosine 3'-diphosphate 5'-triphosphate <=> ATP + GTP in the intracellular. ATP:GTP 3'-diphosphotransferase (EC 2.7.6.5), encoded by Sulku_1853 or MetaCyc_GHTQ_1887_MONOMER. KEGG R00429.
- dIDP + ATP <=> dITP + ADP in the intracellular. ATP:dIDP phosphotransferase (EC 2.7.4.6), encoded by Sulku_2159. KEGG R03530.
- H(+) + AMP + ADP <=> adenosine + ATP in the intracellular. ATP:adenosine 5'-phosphotransferase (EC 2.7.1.20, 2.7.1.74), encoded by Sulku_0557 or Sulku_1710. KEGG R00185.
- adenosine + phosphate <=> AMP + H2O in the intracellular. Adenosine 5'-monophosphate phosphohydrolase (EC 3.1.3.1, 3.1.3.2, 3.1.3.31, 3.1.3.5, 3.1.3.6, 3.6.1.11, 3.6.1.5, 3.6.1.9), encoded by Sulku_0557 or Sulku_1710. KEGG R00183.
- adenosine + phosphate <=> adenine + alpha-D-ribose 1-phosphate(2-) in the intracellular. Adenosine:phosphate alpha-D-ribosyltransferase (EC 2.4.2.1, 2.4.2.28), no gene assigned. KEGG R01561.
- guanine + alpha-D-ribose 1-phosphate(2-) <=> guanosine + phosphate in the intracellular. guanosine:phosphate alpha-D-ribosyltransferase (EC 2.4.2.1, 2.4.2.15), no gene assigned. KEGG R02147.
- H2O + ATP <=> H(+) + ADP + phosphate in the intracellular. ATP phosphohydrolase (EC 3.6.3.6), encoded by MetaCyc_GHTQ_2110_MONOMER or MetaCyc_GHTQ_2770_MONOMER or MetaCyc_GHTQ_355_MONOMER or MetaCyc_GHTQ_440_MONOMER or MetaCyc_GHTQ_1585_MONOMER or MetaCyc_GHTQ_1742_MONOMER. KEGG R00086.